Path2Models BMID000000141225: Fatty acid biosynthesis
Organism: Streptococcus pyogenes serotype M3 (strain SSI-1)
47 reactions and 12 genes.
The model assigns no subsystems; reactions are grouped by the KEGG pathway of their KEGG reaction, so a group may be only a fragment of its pathway. Arrows are two-way because the pipeline did not curate directions.

- H(+) + NADH(2-) + trans-Hexadec-2-enoyl-[acp] <-> NAD(+) + palmitoyl-[acyl-carrier protein] in the intracellular. Hexadecanoyl-[acyl-carrier protein]:malonyl-CoA C-acyltransferase(decarboxylating, oxoacyl- and enoyl-reducing) (EC 1.3.1.9, 2.3.1.86), encoded by SPs0341.
- CO(2) + 3-Oxostearoyl-[acp] + holo-[acyl-carrier protein] <-> carboxyacetyl-[acyl-carrier protein] + palmitoyl-[acyl-carrier protein] in the intracellular. R07762 (EC 2.3.1.179, 2.3.1.199, 2.3.1.41), encoded by SPs0344.
- H2O + palmitoyl-[acyl-carrier protein] <-> H(+) + palmitate + holo-[acyl-carrier protein] in the intracellular. Oleoyl-[acyl-carrier protein] hydrolase (EC 2.3.1.85, 3.1.2.14), encoded by SPs1179.
- stearate + holo-[acyl-carrier protein] <-> Octadecanoyl-[acyl-carrier protein] + H2O in the intracellular. R08163 (EC 3.1.2.14), encoded by SPs1179.
- H(+) + NADH(2-) + (2E)-Octadecenoyl-[acp] <-> Octadecanoyl-[acyl-carrier protein] + NAD(+) in the intracellular. R07765 (EC 1.3.1.93), encoded by SPs0341.
- H(+) + NADH(2-) + trans-Tetradec-2-enoyl-[acp] <-> myristoyl-[acyl-carrier protein] + NAD(+) in the intracellular. Tetradecanoyl-[acyl-carrier protein]:malonyl-CoA C-acyltransferase(decarboxylating, oxoacyl- and enoyl-reducing) (EC 1.3.1.9, 2.3.1.86), encoded by SPs0341.
- H2O + myristoyl-[acyl-carrier protein] <-> H(+) + myristate + holo-[acyl-carrier protein] in the intracellular. R08159 (EC 3.1.2.14), encoded by SPs1179.
- oleate + holo-[acyl-carrier protein] <-> Oleoyl-[acyl-carrier protein] + H2O in the intracellular. Oleoyl-[acyl-carrier-protein] hydrolase (EC 3.1.2.14), encoded by SPs1179.
- H2O + a dodecanoyl-[acp] <-> H(+) + laurate + holo-[acyl-carrier protein] in the intracellular. Dodecanoyl-[acyl-carrier-protein] hydrolase (EC 3.1.2.14, 3.1.2.21), encoded by SPs1179.
- CoA + acetyl-[acyl-carrier protein] <-> acetyl-CoA(4-) + holo-[acyl-carrier protein] in the intracellular. acetyl-CoA:[acyl-carrier-protein] S-acetyltransferase (EC 2.3.1.179, 2.3.1.180, 2.3.1.38, 2.3.1.41, 2.3.1.85, 2.3.1.86), encoded by SPs0339.
- acetyl-[acyl-carrier protein] + carboxyacetyl-[acyl-carrier protein] <-> acetoacetyl-[acyl-carrier protein] + CO(2) + holo-[acyl-carrier protein] in the intracellular. Acyl-[acyl-carrier-protein]:malonyl-[acyl-carrier-protein] C-acyltransferase (decarboxylating) (EC 2.3.1.179, 2.3.1.180, 2.3.1.41, 2.3.1.85, 2.3.1.86), encoded by SPs0339 or SPs0344.
- CO(2) + 3-oxopalmitoyl-[acyl-carrier protein] + holo-[acyl-carrier protein] <-> carboxyacetyl-[acyl-carrier protein] + myristoyl-[acyl-carrier protein] in the intracellular. Tetradecanoyl-[acyl-carrier protein]:malonyl-[acyl-carrier-protein] C-acyltransferase (decarboxylating) (EC 2.3.1.179, 2.3.1.180, 2.3.1.41, 2.3.1.85, 2.3.1.86), encoded by SPs0344.
- CO(2) + 3-Oxotetradecanoyl-[acp] + holo-[acyl-carrier protein] <-> carboxyacetyl-[acyl-carrier protein] + a dodecanoyl-[acp] in the intracellular. dodecanoyl-[acyl-carrier-protein]:malonyl-[acyl-carrier-protein] C-acyltransferase (decarboxylating) (EC 2.3.1.179, 2.3.1.180, 2.3.1.41, 2.3.1.85, 2.3.1.86), encoded by SPs0344.
- H(+) + NADH(2-) + trans-Dodec-2-enoyl-[acp] <-> a dodecanoyl-[acp] + NAD(+) in the intracellular. Dodecanoyl-[acyl-carrier protein]:malonyl-CoA C-acyltransferase(decarboxylating, oxoacyl- and enoyl-reducing) (EC 1.3.1.9, 2.3.1.86), encoded by SPs0341.
- H(+) + trans-Dodec-2-enoyl-[acp] + NADPH <-> NADP(+) + a dodecanoyl-[acp] in the intracellular. Dodecanoyl-[acyl-carrier protein]: malonyl-CoA C-acyltransferase(decarboxylating, oxoacyl- and enoyl-reducing and thioester-hydrolysing) (EC 1.3.1.10, 2.3.1.85), encoded by SPs0341.
- H(+) + 3-Oxostearoyl-[acp] + NADPH <-> 3-Hydroxyoctadecanoyl-[acp] + NADP(+) in the intracellular. R07763 (EC 1.1.1.100), encoded by SPs0343 or SPs1548.
- H2O + (2E)-Octadecenoyl-[acp] <-> 3-Hydroxyoctadecanoyl-[acp] in the intracellular. R07764 (EC 4.2.1.134), encoded by SPs0346.
- H(+) + 3-oxopalmitoyl-[acyl-carrier protein] + NADPH <-> (3R)-3-Hydroxypalmitoyl-[acyl-carrier protein] + NADP(+) in the intracellular. (3R)-3-Hydroxypalmitoyl-[acyl-carrier-protein]:NADP+ oxidoreductase (EC 1.1.1.100, 2.3.1.85, 2.3.1.86), encoded by SPs0343 or SPs1548.
- H2O + trans-Hexadec-2-enoyl-[acp] <-> (3R)-3-Hydroxypalmitoyl-[acyl-carrier protein] in the intracellular. (3R)-3-Hydroxypalmitoyl-[acyl-carrier-protein] hydro-lyase (EC 2.3.1.85, 2.3.1.86, 4.2.1.59, 4.2.1.61), encoded by SPs0346.
- H(+) + 3-Oxotetradecanoyl-[acp] + NADPH <-> (3R)-3-Hydroxytetradecanoyl-[acyl-carrier protein] + NADP(+) in the intracellular. (3R)-3-Hydroxytetradecanoyl-[acyl-carrier-protein]:NADP+ oxidoreductase (EC 1.1.1.100, 2.3.1.85, 2.3.1.86), encoded by SPs0343 or SPs1548.
- H2O + trans-Tetradec-2-enoyl-[acp] <-> (3R)-3-Hydroxytetradecanoyl-[acyl-carrier protein] in the intracellular. (3R)-3-Hydroxypalmitoyl-[acyl-carrier-protein] hydro-lyase (EC 2.3.1.85, 2.3.1.86, 4.2.1.59, 4.2.1.61), encoded by SPs0346.
- H(+) + 3-Oxododecanoyl-[acp] + NADPH <-> (R)-3-Hydroxydodecanoyl-[acp] + NADP(+) in the intracellular. (3R)-3-Hydroxydodecanoyl-[acyl-carrier-protein]:NADP+ oxidoreductase (EC 1.1.1.100, 2.3.1.85, 2.3.1.86), encoded by SPs0343 or SPs1548.
- H2O + trans-Dodec-2-enoyl-[acp] <-> (R)-3-Hydroxydodecanoyl-[acp] in the intracellular. (3R)-3-Hydroxybutanoyl-[acyl-carrier-protein] hydro-lyase (EC 2.3.1.85, 2.3.1.86, 4.2.1.58, 4.2.1.59, 4.2.1.60, 4.2.1.61), encoded by SPs0346.
- H(+) + 3-Oxodecanoyl-[acp] + NADPH <-> (3R)-3-Hydroxydecanoyl-[acyl-carrier protein] + NADP(+) in the intracellular. (3R)-3-Hydroxydecanoyl-[acyl-carrier-protein]:NADP+ oxidoreductase (EC 1.1.1.100, 2.3.1.85, 2.3.1.86), encoded by SPs0343 or SPs1548.
- H2O + trans-Dec-2-enoyl-[acp] <-> (3R)-3-Hydroxydecanoyl-[acyl-carrier protein] in the intracellular. (3R)-3-Hydroxybutanoyl-[acyl-carrier-protein] hydro-lyase (EC 2.3.1.85, 2.3.1.86, 4.2.1.58, 4.2.1.59, 4.2.1.60, 4.2.1.61), encoded by SPs0346.
- H(+) + 3-Oxooctanoyl-[acp] + NADPH <-> (3R)-3-Hydroxyoctanoyl-[acyl-carrier protein] + NADP(+) in the intracellular. (3R)-3-Hydroxyoctanoyl-[acyl-carrier-protein]:NADP+ oxidoreductase (EC 1.1.1.100, 2.3.1.85, 2.3.1.86), encoded by SPs0343 or SPs1548.
- H2O + trans-Oct-2-enoyl-[acp] <-> (3R)-3-Hydroxyoctanoyl-[acyl-carrier protein] in the intracellular. (3R)-3-Hydroxybutanoyl-[acyl-carrier-protein] hydro-lyase (EC 2.3.1.85, 2.3.1.86, 4.2.1.58, 4.2.1.59, 4.2.1.61), encoded by SPs0346.
- H(+) + 3-Oxohexanoyl-[acp] + NADPH <-> (R)-3-Hydroxyhexanoyl-[acp] + NADP(+) in the intracellular. (3R)-3-Hydroxyhexanoyl-[acyl-carrier-protein]:NADP+ oxidoreductase (EC 1.1.1.100, 2.3.1.85, 2.3.1.86), encoded by SPs0343 or SPs1548.
- H2O + trans-Hex-2-enoyl-[acp] <-> (R)-3-Hydroxyhexanoyl-[acp] in the intracellular. (3R)-3-Hydroxybutanoyl-[acyl-carrier-protein] hydro-lyase (EC 2.3.1.85, 2.3.1.86, 4.2.1.58, 4.2.1.59), encoded by SPs0346.
- H(+) + acetoacetyl-[acyl-carrier protein] + NADPH <-> NADP(+) + (3R)-3-Hydroxybutanoyl-[acyl-carrier protein] in the intracellular. (3R)-3-Hydroxybutanoyl-[acyl-carrier protein]:NADP+ oxidoreductase (EC 1.1.1.100, 2.3.1.85, 2.3.1.86), encoded by SPs0343 or SPs1548.
- H2O + But-2-enoyl-[acyl-carrier protein] <-> (3R)-3-Hydroxybutanoyl-[acyl-carrier protein] in the intracellular. (3R)-3-Hydroxybutanoyl-[acyl-carrier-protein] hydro-lyase (EC 4.2.1.58, 4.2.1.59), encoded by SPs0346.
- H(+) + trans-Hexadec-2-enoyl-[acp] + NADPH <-> NADP(+) + palmitoyl-[acyl-carrier protein] in the intracellular. Hexadecanoyl-[acyl-carrier protein:malonyl-CoA C-acyltransferase(decarboxylating, oxoacyl- and enoyl-reducing and thioester-hydrolysing) (EC 1.3.1.10, 2.3.1.85), encoded by SPs0341.
- H(+) + trans-Tetradec-2-enoyl-[acp] + NADPH <-> NADP(+) + myristoyl-[acyl-carrier protein] in the intracellular. Tetradecanoyl-[acyl-carrier protein]:malonyl-CoA C-acyltransferase(decarboxylating, oxoacyl- and enoyl-reducing and thioester-hydrolysing) (EC 1.3.1.10, 2.3.1.85), encoded by SPs0341.
- H(+) + trans-Dec-2-enoyl-[acp] + NADPH <-> decanoyl-[acyl-carrier protein] + NADP(+) in the intracellular. Decanoyl-[acyl-carrier protein]:malonyl-CoA C-acyltransferase(decarboxylating, oxoacyl- and enoyl-reducing and thioester-hydrolysing) (EC 1.3.1.10, 2.3.1.85), encoded by SPs0341.
- H(+) + NADH(2-) + trans-Dec-2-enoyl-[acp] <-> decanoyl-[acyl-carrier protein] + NAD(+) in the intracellular. Decanoyl-[acyl-carrier protein]:malonyl-CoA C-acyltransferase(decarboxylating, oxoacyl- and enoyl-reducing) (EC 1.3.1.9, 2.3.1.86), encoded by SPs0341.
- CO(2) + 3-Oxododecanoyl-[acp] + holo-[acyl-carrier protein] <-> decanoyl-[acyl-carrier protein] + carboxyacetyl-[acyl-carrier protein] in the intracellular. Decanoyl-[acyl-carrier protein]:malonyl-[acyl-carrier-protein] C-acyltransferase (decarboxylating) (EC 2.3.1.179, 2.3.1.180, 2.3.1.41, 2.3.1.85, 2.3.1.86), encoded by SPs0344.
- CO(2) + 3-Oxodecanoyl-[acp] + holo-[acyl-carrier protein] <-> carboxyacetyl-[acyl-carrier protein] + octanoyl-[acyl-carrier protein] in the intracellular. Octanoyl-[acyl-carrier protein]:malonyl-[acyl-carrier-protein] C-acyltransferase (decarboxylating) (EC 2.3.1.179, 2.3.1.180, 2.3.1.41, 2.3.1.85, 2.3.1.86), encoded by SPs0344.
- CO(2) + 3-Oxooctanoyl-[acp] + holo-[acyl-carrier protein] <-> carboxyacetyl-[acyl-carrier protein] + Hexanoyl-[acp] in the intracellular. hexanoyl-[acyl-carrier protein]:malonyl-[acyl-carrier-protein] C-acyltransferase (decarboxylating) (EC 2.3.1.179, 2.3.1.180, 2.3.1.41, 2.3.1.85, 2.3.1.86), encoded by SPs0344.
- H(+) + NADH(2-) + trans-Hex-2-enoyl-[acp] <-> Hexanoyl-[acp] + NAD(+) in the intracellular. Hexanoyl-[acyl-carrier protein]:malonyl-CoA C-acyltransferase(decarboxylating, oxoacyl- and enoyl-reducing) (EC 1.3.1.9, 2.3.1.86), encoded by SPs0341.
- H(+) + trans-Hex-2-enoyl-[acp] + NADPH <-> Hexanoyl-[acp] + NADP(+) in the intracellular. Hexanoyl-[acyl-carrier protein]:oxoacyl- and enoyl-reducing and thioester-hydrolysing) (EC 1.3.1.10, 2.3.1.85), encoded by SPs0341.
- H(+) + trans-Oct-2-enoyl-[acp] + NADPH <-> NADP(+) + octanoyl-[acyl-carrier protein] in the intracellular. Octanoyl-[acyl-carrier protein]:malonyl-CoA C-acyltransferase(decarboxylating, oxoacyl- and enoyl-reducing and thioester-hydrolysing) (EC 1.3.1.10, 2.3.1.85), encoded by SPs0341.
- H(+) + But-2-enoyl-[acyl-carrier protein] + NADPH <-> Butyryl-[acp] + NADP(+) in the intracellular. Butyryl-[acyl-carrier protein]:malonyl-CoA C-acyltransferase(decarboxylating, oxoacyl- and enoyl-reducing and thioester-hydrolysing) (EC 1.3.1.10), encoded by SPs0341.
- H(+) + NADH(2-) + But-2-enoyl-[acyl-carrier protein] <-> Butyryl-[acp] + NAD(+) in the intracellular. Butyryl-[acyl-carrier protein]:malonyl-CoA C-acyltransferase(decarboxylating, oxoacyl- and enoyl-reducing) (EC 1.3.1.9, 2.3.1.86), encoded by SPs0341.
- CO(2) + 3-Oxohexanoyl-[acp] + holo-[acyl-carrier protein] <-> carboxyacetyl-[acyl-carrier protein] + Butyryl-[acp] in the intracellular. butyryl-[acyl-carrier protein]:malonyl-[acyl-carrier-protein] C-acyltransferase (decarboxylating) (EC 2.3.1.179, 2.3.1.180, 2.3.1.41, 2.3.1.85, 2.3.1.86), encoded by SPs0344.
- CoA + carboxyacetyl-[acyl-carrier protein] <-> malonyl-CoA(5-) + holo-[acyl-carrier protein] in the intracellular. Malonyl-CoA:[acyl-carrier-protein] S-malonyltransferase (EC 2.3.1.0, 2.3.1.39, 2.3.1.85, 2.3.1.86), encoded by SPs0342.
- H(+) + malonyl-CoA(5-) + ADP + phosphate <-> acetyl-CoA(4-) + ATP + bicarbonate in the intracellular. Acetyl-CoA:carbon-dioxide ligase (ADP-forming) (EC 6.4.1.2), encoded by SPs0345 or SPs0347 or SPs0348 or SPs0349.
- H(+) + NADH(2-) + trans-Oct-2-enoyl-[acp] <-> NAD(+) + octanoyl-[acyl-carrier protein] in the intracellular. Octanoyl-[acyl-carrier protein]:malonyl-CoA C-acyltransferase(decarboxylating, oxoacyl- and enoyl-reducing) (EC 1.3.1.9, 2.3.1.86), encoded by SPs0341.